Cardiolipin Biosynthesis CL(13:0/i-13:0/i-13:0/24:0) (SMP0197224)

Organism: Homo sapiens
Category: Metabolite Pathway / Metabolic

Reactions among these elements
1. Dihydroxyacetone phosphate + NADH => Glycerol 3-phosphate + NAD; catalyst: Glycerol-3-phosphate dehydrogenase [NAD(+)], cytoplasmic (GPD1)

Proteins
Glycerol-3-phosphate dehydrogenase [NAD(+)], cytoplasmic (GPD1, P21695); 1-Acyl-sn-glycerol-3-phosphate acyltransferase epsilon (AGPAT5, Q9NUQ2); Phosphatidate cytidylyltransferase 2 (CDS2, O95674); CDP-diacylglycerol--glycerol-3-phosphate 3-phosphatidyltransferase, mitochondrial (PGS1, Q32NB8); Phosphatidylglycerophosphatase and protein-tyrosine phosphatase 1 (PTPMT1, Q8WUK0); Cardiolipin synthase (CRLS1, Q9UJA2); Glycerol-3-phosphate acyltransferase

Genes in the diagram
GPAM

Metabolites
Coenzyme A; Cytidine monophosphate; Cytidine triphosphate; Dihydroxyacetone phosphate; Glycerol 3-phosphate; Hydrogen Ion; Isotridecanoyl-CoA; NAD; NADH; PG(16:0/16:0); Phosphate; Pyrophosphate; Tridecanoyl-CoA; Water

Description
Cardiolipin (CL) is an important component of the inner mitochondrial membrane where it constitutes about 20% of the total lipid composition. It is essential for the optimal function of numerous enzymes that are involved in mitochondrial energy metabolism (Wikipedia). Cardiolipin biosynthesis occurs mainly in the mitochondria, but there also exists an alternative synthesis route for CDP-diacylglycerol that takes place in the endoplasmic reticulum. This second route may supplement this pathway. All membrane-localized enzymes are coloured dark green in the image. First, dihydroxyacetone phosphate (or glycerone phosphate) from glycolysis is used by the cytosolic enzyme glycerol-3-phosphate dehydrogenase [NAD(+)] to synthesize sn-glycerol 3-phosphate. Second, the mitochondrial outer membrane enzyme glycerol-3-phosphate acyltransferase esterifies an acyl-group to the sn-1 position of sn-glycerol 3-phosphate to form 1-acyl-sn-glycerol 3-phosphate (lysophosphatidic acid or LPA). Third, the enzyme 1-acyl-sn-glycerol-3-phosphate acyltransferase converts LPA into phosphatidic acid (PA or 1,2-diacyl-sn-glycerol 3-phosphate) by esterifying an acyl-group to the sn-2 position of the glycerol backbone. PA is then transferred to the inner mitochondrial membrane to continue cardiolipin synthesis. Fourth, magnesium-dependent phosphatidate cytidylyltransferase catalyzes the conversion of PA into CDP-diacylglycerol. Fifth, CDP-diacylglycerol--glycerol-3-phosphate 3-phosphatidyltransferase synthesizes phosphatidylglycerophosphate (PGP). Sixth, phosphatidylglycerophosphatase and protein-tyrosine phosphatase dephosphorylates PGP to form phosphatidylglycerol (PG). Last, cardiolipin synthase catalyzes the synthesis of cardiolipin by transferring a phosphatidyl group from a second CDP-diacylglycerol to PG. It requires a divalent metal cation cofactor.

References
PMID 16678169, PMID 21173190, PMID 22409430, PMID 16460752, PMID 24549054, PMID 7772607, PMID 14702039, PMID 17974005